One subsystem of Parabacteroides_distasonis (ChildrenGutMicrobialGEMs), a genome-scale metabolic model of Parabacteroides distasonis: 8 reactions.

- (R)-S-Lactoylglutathione <=> GSH + 2-Oxopropanal in the cytosol. S Lactoylglutathione methylglyoxal lyase isomerizing (EC 4.4.1.5), no gene assigned.
- H2O + NAD + L-Lactaldehyde <=> 2 H+ + NADH + L-Lactate in the cytosol. (S)-lactaldehyde:NAD+ oxidoreductase (EC 1.2.1.-), no gene assigned.
- Formate + Acetyl-CoA <=> CoA + Pyruvate in the cytosol. Acetyl-CoA:formate C-acetyltransferase (EC 2.3.1.54), no gene assigned.
- 2 Cytochrome c3+ + D-Lactate <=> 2 H+ + Pyruvate + 2 Cytochrome c2+ in the cytosol. Lactate ferricytochrome c 2 oxidoreductase (EC 1.1.2.4), no gene assigned.
- NAD + D-Lactate <=> H+ + NADH + Pyruvate in the cytosol. Lactate NAD oxidoreductase (EC 1.1.1.28), no gene assigned.
- H+ + ATP + Phosphate + Pyruvate <=> PPi + Phosphoenolpyruvate + AMP in the cytosol. ATP:pyruvate,orthophosphate phosphotransferase (EC 2.7.9.1), no gene assigned.
- NADP + L-Malate => CO2 + NADPH + Pyruvate in the cytosol. (S)-Malate:NADP+ oxidoreductase(oxaloacetate-decarboxylating) (EC 1.1.1.38), no gene assigned.
- H+ + Oxaloacetate => CO2 + Pyruvate in the cytosol. Oxaloacetate carboxy-lyase (EC 1.1.1.38), no gene assigned.

Subsystem: Pyruvate metabolism